Lactobacillus fermentum strain 103 (Tjmoutinho/Lactobacillus): Nicotinate and nicotinamide metabolism
Organism: Limosilactobacillus fermentum
8 reactions and 8 genes.
The model file names no subsystems; reactions are grouped by the subsystem or pathway that their identifiers have in BiGG, VMH, KEGG or MetaCyc, so a group may be only a fragment of its pathway.

- H2O + Nicotinamide → NH3 + Niacin in the cytosol. Nicotinamide amidohydrolase (EC 3.5.1.19, 3.5.1.4), encoded by 1613_._167_._peg_._1232.
- PPi + Nicotinate ribonucleotide ⇌ PRPP + Niacin in the cytosol. Nicotinate D-ribonucleotide:diphosphate phosphoribosyltransferase (EC 2.4.2.11), encoded by 1613_._167_._peg_._1233 or 1613_._167_._peg_._612.
- H+ + PRPP + Quinolinate → CO2 + PPi + Nicotinate ribonucleotide in the cytosol. Nicotinate-nucleotide:pyrophosphate phosphoribosyltransferase (carboxylating) (EC 2.4.2.19), encoded by 1613_._167_._peg_._1266.
- ATP + Nicotinate ribonucleotide ⇌ PPi + Deamido-NAD in the cytosol. ATP:nicotinamide-nucleotide adenylyltransferase (EC 2.7.7.1, 2.7.7.18), encoded by 1613_._167_._peg_._990 or 1613_._167_._peg_._990.
- ATP + NH3 + Deamido-NAD → NAD + PPi + AMP + 2 H+ in the cytosol. deamido-NAD+:ammonia ligase (AMP-forming) (EC 6.3.1.5, 6.3.5.1), encoded by 1613_._167_._peg_._611.
- ATP + N-Ribosylnicotinamide ⇌ ADP + H+ + Nicotinamide ribonucleotide in the cytosol. ATP:N-ribosylnicotinamide 5'-phosphotransferase (EC 2.7.1.22), encoded by 1613_._167_._peg_._317.
- ATP + Nicotinamide ribonucleotide ⇌ NAD + PPi in the cytosol. ATP:nicotinamide-nucleotide adenylyltransferase (EC 2.7.7.1, 2.7.7.18), encoded by 1613_._167_._peg_._990.
- ATP + NAD ⇌ NADP + ADP + H+ in the cytosol. ATP:NAD+ 2'-phosphotransferase (EC 2.7.1.23), encoded by 1613_._167_._peg_._307.